EMBL GEMs Clostridium perfringens ATCC 13124: genome-scale metabolic model of Clostridium perfringens ATCC 13124
Built automatically with CarveMe from the RefSeq genome (Machado et al. 2018, PMID 30192979).

The model has 1298 reactions, 960 metabolites and 603 genes. Metabolites by compartment: cytosol 676, extracellular space 157, periplasm 127.
The model file names no subsystems; reactions are grouped by the subsystem or pathway that their identifiers have in BiGG, VMH, KEGG or MetaCyc, so a group may be only a fragment of its pathway.

Subsystems (reactions, genes):
- Exchange and demand reactions: 160, 0
- Cell Envelope Biosynthesis: 105, 40
- Glycerophospholipid metabolism: 96, 13
- Cofactor and Prosthetic Group Biosynthesis: 96, 74
- Nucleotide Salvage Pathway: 94, 54
- Transport: 87, 87
- Transport, Inner Membrane: 75, 34
- Alternate Carbon Metabolism: 71, 65
- Transport, extracellular: 40, 20
- Transport, Outer Membrane Porin: 39, 0
- Inorganic Ion Transport and Metabolism: 38, 18
- Membrane Lipid Metabolism: 34, 12
- Purine and Pyrimidine Biosynthesis: 21, 22
- Arginine and proline metabolism: 19, 17
- Glycolysis / Gluconeogenesis: 17, 23
- Methionine Metabolism: 14, 11
- Reactions with no subsystem: 14, 13
- Tyrosine, Tryptophan, and Phenylalanine Metabolism: 14, 13
- Pentose phosphate pathway: 11, 10
- Murein Recycling: 10, 7
- Murein Biosynthesis: 10, 4
- Threonine and Lysine Metabolism: 10, 10
- Cysteine Metabolism: 9, 10
- Membrane Metabolism: 9, 0
- Pyruvate metabolism: 8, 10
- Amino acids and related molecules: 7, 2
- Nitrogen metabolism: 7, 6
- Glycine and Serine Metabolism: 7, 10
- Folate Metabolism: 7, 6
- Alanine and Aspartate Metabolism: 6, 8
- Carbohydrates and related molecules: 6, 2
- Valine, leucine, and isoleucine metabolism: 6, 2
- Nucleotides and nucleic acids: 5, 2
- Aromatic Compounds Degradation, B Ketoadipate pathway: 5, 1
- Lipids: 5, 1
- Energy Metabolism: 5, 7
- Transport, Outer Membrane: 4, 0
- Galactose metabolism: 4, 3
- Purine metabolism: 4, 3
- Oxidative Phosphorylation: 4, 7
- Pyrimidine metabolism: 4, 4
- Glutamate metabolism: 4, 4
- Methylglyoxal Metabolism: 4, 6
- Lipopolysaccharide Biosynthesis / Recycling: 4, 0
- Central Metabolism: 3, 3
- Nucleotide Metabolism: 3, 3
- ATP-driven transport: 3, 3
- Starch and sucrose metabolism: 3, 4
- Butanoate metabolism: 3, 3
- Fatty Acid Metabolism: 3, 0
- Glycerolipid metabolism: 3, 6
- Valine, leucine and isoleucine degradation: 3, 2
- Fructose and mannose metabolism: 3, 3
- Citric Acid Cycle: 3, 1
- NAD Metabolism: 3, 3
- PHAs Metabolism: 2, 1
- Fatty Acid Degradation: 2, 1
- Vitamins and Cofactor Biosynthesis: 2, 1
- Sulfur metabolism: 2, 0
- Alanine, aspartate and glutamate metabolism: 2, 2
- Aromatic Compound degradation: 2, 0
- Fatty acid synthesis: 2, 0
- cyanophycin metabolism: 2, 2
- Secondary transporters: 2, 1
- Folate biosynthesis: 2, 2
- Riboflavin metabolism: 2, 2
- Calvin cycle/Pentose phosphate pathway: 2, 1
- Nitrite metabolism: 2, 2
- Biomass and maintenance functions: 2, 4
- Nitrate Reduction Pathway: 2, 6
- Amino Acid Metabolism: 2, 1
- Gluconeogenesis: 2, 1
- Anaplerotic Reactions: 2, 2
- Benzoate degradation: 1, 1
- Vitamins & Cofactor Biosynthesis: 1, 1
- Pyruvate Met: 1, 1
- IMP Biosynthesis: 1, 1
- Stickland Reaction: 1, 0
- 1 2 Propanediol Catabolism: 1, 1
- ARG transport: 1, 2
- Glycine, serine and threonine metabolism: 1, 0
- Cellulose Metabolism: 1, 0
- Other Amino Acid Metabolism: 1, 1
- Other function: 1, 1
- Alternate Carbon and Nitrogen source, Amines and Polyamines Metabolism: 1, 1
- Putative Transporters: 1, 1
- Glyoxylate Metabolism: 1, 1
- Glyoxylate and dicarboxylate metabolism: 1, 1
- Glutathione metabolism: 1, 0
- Photosynthesis: 1, 1
- Nicotinate and nicotinamide metabolism: 1, 1
- TCA cycle: 1, 1
- Propanoate metabolism: 1, 0
- Histidine metabolism: 1, 2
- Starch metabolism: 1, 1
- Raffinose Metabolism: 1, 1
- Carbon fixation: 1, 0
- Pentose and glucuronate interconversions: 1, 0
- Oxidoreduction of electron transfer metabolites: 1, 1
- Cofactor and Prosthetic Group Metabolism: 1, 3
- Thiamine metabolism: 1, 1
- Tryptophan metabolism: 1, 2
- Aminosugar metabolism: 1, 1

Biomass reaction Biomass reaction: 0.000215957 10-Formyltetrahydrofolate + 0.497466 L-Alanine + 0.000215957 S-Adenosyl-L-methionine + 0.286451 L-Arginine + 0.233442 L-Asparagine + 0.233442 L-Aspartate + 52.4155 ATP + 0.00504062 Calcium + 0.00504062 Chloride + 0.000557809 Coenzyme A + 9.68419e-05 Co2+ + 0.129292 CTP + 0.000686609 Cu2+ + 0.0886878 L-Cysteine + 0.0253397 DATP + 0.0261638 DCTP + 0.0261638 DGTP + 0.0253397 DTTP + 0.000215957 Flavin adenine dinucleotide oxidized + 0.00650293 Fe2+ + 0.00756142 Fe3+ + 0.254849 L-Glutamine + 0.254849 L-Glutamate + 0.59329 Glycine + 0.208303 GTP + 47.0666 H2O + 0.0917461 L-Histidine + 0.281354 L-Isoleucine + 0.189029 Potassium + 0.436303 L-Leucine + 0.332324 L-Lysine + 0.148832 L-Methionine + 0.00840103 Magnesium + 0.000215957 5,10-Methylenetetrahydrofolate + 0.000669178 Mn2+ + 9.68419e-05 Menaquinol 8 + 0.00177318 Nicotinamide adenine dinucleotide + 0.000432883 Nicotinamide adenine dinucleotide phosphate + 0.179414 L-Phenylalanine + 0.214074 L-Proline + 0.000215957 Pyridoxal 5'-phosphate + 0.000215957 Riboflavin + 0.208977 L-Serine + 0.004201 Sulfate + 0.000215957 5,6,7,8-Tetrahydrofolate + 0.000215957 Thiamine diphosphate + 0.245675 L-Threonine + 0.0550478 L-Tryptophan + 0.133541 L-Tyrosine + 0.0968419 Undecaprenyl-diphospho-N-acetylmuramoyl-(N-acetylglucosamine)-L-ala-D-glu-meso-2,6-diaminopimeloyl-D-ala-D-ala + 0.139553 UTP + 0.409798 L-Valine + 0.000330231 Zinc => 52.2462 ADP + 52.2462 H+ + 52.242 Phosphate + 0.749462 Diphosphate